A KEGG organism pathway
Organism: Lysinibacillus capsici (Prokaryotes > Bacteria > Bacilli > Lysinibacillus)
Projected from a reference pathway through KEGG orthologs, so not all of it need apply to this organism.

Reaction sequence 1
(1) Sulfate => Adenylyl sulfate. ATP + Sulfate <=> Diphosphate + Adenylyl sulfate (R00529, EC 2.7.7.4). Catalysed by sulfate adenylyltransferase: sat (ICJ70_05965).
(2) Adenylyl sulfate => 3'-Phosphoadenylyl sulfate. ATP + Adenylyl sulfate <=> ADP + 3'-Phosphoadenylyl sulfate (R00509, EC 2.7.1.25). Catalysed by adenylylsulfate kinase: cysC (ICJ70_05970).
(3) 3'-Phosphoadenylyl sulfate => Sulfite. Thioredoxin + 3'-Phosphoadenylyl sulfate <=> Thioredoxin disulfide + Sulfite + Adenosine 3',5'-bisphosphate (R02021, EC 1.8.4.8). Catalysed by phosphoadenosine phosphosulfate reductase: ICJ70_05955.
(4) Sulfite => Hydrogen sulfide. Hydrogen sulfide + 3 NADP+ + 3 H2O <=> Sulfite + 3 NADPH + 3 H+ (R00858, EC 1.8.1.2). Catalysed by sulfite reductase (NADPH) flavoprotein alpha-component: ICJ70_05925; sulfite reductase (NADPH) hemoprotein beta-component: cysI (ICJ70_05930).

Further reactions
  Thiosulfate => Tetrathionate. 2 Thiosulfate + 2 Ferricytochrome c <=> Tetrathionate + 2 Ferrocytochrome c (R00029, EC 1.8.2.2). Catalysed by thiosulfate dehydrogenase: ICJ70_02665.
  Hydrogen sulfide => L-Cysteine. O-Acetyl-L-serine + Hydrogen sulfide <=> L-Cysteine + Acetate (R00897, EC 2.5.1.47). Catalysed by cysteine synthase: cysK (ICJ70_24005).

Other genes on the map
  ICJ70_18995: DoxX family protein [K16937; EC 1.8.5.2]

The pathway described above: Sulfur cycle - Lysinibacillus capsici
KEGG pathway lcap01320
Class: Pathway map

Modules complete in this genome
  Cysteine biosynthesis, serine => cysteine (M00021)
  Assimilatory sulfate reduction, sulfate => H2S (M00176)
